One subsystem of Path2Models BMID000000142541, a genome-scale metabolic model of Blattabacterium sp. (Blatta orientalis) str. Tarazona: 2 reactions and 3 genes.
The model assigns no subsystems; reactions are grouped by the KEGG pathway of their KEGG reaction, so a group may be only a fragment of its pathway. Arrows are two-way because the pipeline did not curate directions.

1. 2-Oxoadipate:lipoamde 2-oxidoreductase(decarboxylating and acceptor-succinylating), EC 1.2.4.2
   2 H(+) + 2-oxoadipate(2-) + Enzyme N6-(lipoyl)lysine <-> CO(2) + [Dihydrolipoyllysine-residue succinyltransferase] S-glutaryldihydrolipoyllysine  (intracellular)
   Genes: BLBBOR_592

2. Glutaryl-CoA:dihydrolipoamide S-succinyltransferase, EC 2.3.1.61
   dihydrolipoylprotein + glutaryl-CoA(5-) <-> CoA + [Dihydrolipoyllysine-residue succinyltransferase] S-glutaryldihydrolipoyllysine  (intracellular)
   Genes: BLBBOR_012 or BLBBOR_591

Genes: BLBBOR_592, BLBBOR_012, BLBBOR_591

Subsystem: Lysine degradation